Metabolite Repair in an organism or community that the file does not name
Subsystem of GCF_000010185_Fm (hariszaf/metabolic_toy_model), a genome-scale metabolic model of an organism or community that the file does not name. It holds 6 reactions and 1 gene.
The model file names no subsystems; reactions are grouped by the subsystem or pathway that their identifiers have in BiGG, VMH, KEGG or MetaCyc, so a group may be only a fragment of its pathway.

1. NADH hydratase (NADHHR)
   H2O + NADH → (R)-NADHX  (cytosol)
   Genes: none (spontaneous)

2. NADHX epimerase (NADHXE)
   Adenosine 5'-(3-{5-[(2S)-5-carbamoyl-2-hydroxy-3,4-dihydropyridin-1-yl]-5-deoxy-?-D-ribofuranosyl} dihydrogen diphosphate) ⇌ (R)-NADHX  (cytosol)
   Genes: NC_010376_1_1203

3. NADHX dehydratase (NADHXD)
   ADP + Adenosine 5'-(3-{5-[(2S)-5-carbamoyl-2-hydroxy-3,4-dihydropyridin-1-yl]-5-deoxy-?-D-ribofuranosyl} dihydrogen diphosphate) → AMP + H+ + NADH + Phosphate  (cytosol)
   Genes: NC_010376_1_1203

4. NADPH hydratase (NADPHHR)
   H2O + NADPH → (R)-NADPHX  (cytosol)
   Genes: none (spontaneous)

5. NADPHX epimerase (NADPHXE)
   (R)-NADPHX ⇌ (S)-NADPHX  (cytosol)
   Genes: NC_010376_1_1203

6. NADPHX dehydratase (NADPHXD)
   ADP + (S)-NADPHX → AMP + H+ + NADPH + Phosphate  (cytosol)
   Genes: NC_010376_1_1203